One subsystem of Model Exported from COBRA Toolbox (emilpaulitz/PCM), a genome-scale metabolic model of Arabidopsis thaliana: 5 reactions and 23 genes.

reaction | equation | compartment | EC | gene rule | PMID
(S)-malate:NAD+ oxidoreductase | Nicotinamide adenine dinucleotide + Malate ⇌ Nicotinamide adenine dinucleotide - reduced + Oxaloacetate + H+, proton | chloroplast | 1.1.1.37 | LOC113317930 | -
acetyl-CoA:oxaloacetate C-acetyltransferase (thioester-hydrolysing) | H2O, water + [FA0705] CoA 2:0 [Acetyl coenzyme A] + Oxaloacetate → Coenzyme A + H+, proton + Citrate | chloroplast | 2.3.3.1, 2.3.3.3, 2.3.3.5, 2.3.3.16 | lcl_NC_039366.1_prot_XP_026413402.1_2971 or lcl_NC_039366.1_prot_XP_026413403.1_2972 or lcl_NC_039366.1_prot_XP_026413404.1_2973 or lcl_NC_039368.1_prot_XP_026425189.1_1867 or lcl_NC_039368.1_prot_XP_026425190.1_1868 or lcl_NC_039368.1_prot_XP_026425191.1_1869 | -
citrate hydro-lyase (cis-aconitate-forming) | Citrate ⇌ H2O, water + cis-Aconitate | chloroplast | 4.2.1.3 | LOC113287928 or LOC113304963 or LOC113318393 or LOC113348578 or lcl_NC_039358.1_prot_XP_026396780.1_2706 or lcl_NC_039358.1_prot_XP_026409869.1_4852 or lcl_NC_039359.1_prot_XP_026448192.1_3561 or lcl_NC_039363.1_prot_XP_026392598.1_2278 or lcl_NC_039363.1_prot_XP_026393960.1_4131 or lcl_NC_039367.1_prot_XP_026422333.1_1301 | -
(S)-malate hydro-lyase (fumarate-forming) | Malate ⇌ H2O, water + Fumarate | chloroplast | 4.2.1.2 | A0A178U603 | -
2-oxoglutarate:NAD+ 2-oxidoreductase (CoA-succinylating); | Nicotinamide adenine dinucleotide + Coenzyme A + alpha-Ketoglutarate, 2-Oxoglutarate → Nicotinamide adenine dinucleotide - reduced + CO2, carbon dioxide + Succinyl-CoA | chloroplast | 1.2.1.105 | GRMZM2G152958_T02.CDS or GRMZM2G152958_T01.CDS or GRMZM2G145595_T02.CDS or GRMZM2G145595_T01.CDS or GRMZM2G073774_T01.CDS | -

Genes: LOC113317930, lcl_NC_039366.1_prot_XP_026413402.1_2971, lcl_NC_039366.1_prot_XP_026413403.1_2972, lcl_NC_039366.1_prot_XP_026413404.1_2973, lcl_NC_039368.1_prot_XP_026425189.1_1867, lcl_NC_039368.1_prot_XP_026425190.1_1868, lcl_NC_039368.1_prot_XP_026425191.1_1869, LOC113287928, LOC113304963, LOC113318393, LOC113348578, lcl_NC_039358.1_prot_XP_026396780.1_2706, lcl_NC_039358.1_prot_XP_026409869.1_4852, lcl_NC_039359.1_prot_XP_026448192.1_3561, lcl_NC_039363.1_prot_XP_026392598.1_2278, lcl_NC_039363.1_prot_XP_026393960.1_4131, lcl_NC_039367.1_prot_XP_026422333.1_1301, A0A178U603, GRMZM2G152958_T02.CDS, GRMZM2G152958_T01.CDS, GRMZM2G145595_T02.CDS, GRMZM2G145595_T01.CDS, GRMZM2G073774_T01.CDS

Subsystem: MetaCyc:TCA cycle II (plants and fungi)